8-amino-7-oxononanoate biosynthesis I in an organism or community that the file does not name
Subsystem of Leptolyngbya_sp.O-77 (paromita98/RECONSTRUCTION-OF-GENOME-SCALE-METABOLIC-MODEL), a genome-scale metabolic model of an organism or community that the file does not name. It holds 58 reactions and 7 genes.

1. 6-Carboxyhexanoyl-CoA:L-alanine C-carboxyhexanoyltransferase (decarboxylating), EC 2.3.1.47
   H+ + L-Alanine + Pimeloyl-CoA -> CO2 + CoA + 8-Amino-7-oxononanoate  (cytosol)
   Genes: NZ_AP017367_1_2702691_2703731

2. Dodecanoyl-[acyl-carrier protein]:malonyl-CoA C-acyltransferase(decarboxylating, oxoacyl- and enoyl-reducing), EC 1.3.1.9
   H+ + NADH + (2E)-Dodecenoyl-[acp] -> NAD + Dodecanoyl-ACP  (cytosol)
   Genes: NZ_AP017367_1_1185287_1186063 or NZ_AP017367_1_648663_650432

3. dodecanoyl-[acyl-carrier-protein]:malonyl-[acyl-carrier-protein] C-acyltransferase (decarboxylating), EC 2.3.1.179, 2.3.1.41
   H+ + Dodecanoyl-ACP + Malonyl-acyl-carrierprotein- -> CO2 + 3-oxotetradecanoyl-acp + ACP  (cytosol)
   Genes: NZ_AP017367_1_3902520_3903743 or NZ_AP017367_1_648663_650432 or NZ_AP017367_1_808403_807441

4. (3R)-3-Hydroxytetradecanoyl-[acyl-carrier-protein]:NADP+ oxidoreductase, EC 1.1.1.100
   NADP + HMA <-> H+ + NADPH + 3-oxotetradecanoyl-acp  (cytosol)
   Genes: NZ_AP017367_1_3282122_3281394 or NZ_AP017367_1_648663_650432

5. (3R)-3-Hydroxybutanoyl-[acyl-carrier-protein] hydro-lyase, EC 4.2.1.59, 4.2.1.58, 4.2.1.60, 4.2.1.61
   (R)-3-Hydroxybutanoyl-[acyl-carrier protein] -> H2O + But-2-enoyl-[acyl-carrier protein]  (cytosol)
   Genes: NZ_AP017367_1_259765_259325

6. Butyryl-[acyl-carrier protein]:malonyl-CoA C-acyltransferase(decarboxylating, oxoacyl- and enoyl-reducing), EC 1.3.1.9
   H+ + NADH + But-2-enoyl-[acyl-carrier protein] -> NAD + Butyryl-ACP  (cytosol)
   Genes: NZ_AP017367_1_1185287_1186063 or NZ_AP017367_1_648663_650432

7. butyryl-[acyl-carrier protein]:malonyl-[acyl-carrier-protein] C-acyltransferase (decarboxylating), EC 2.3.1.179, 2.3.1.41
   H+ + Butyryl-ACP + Malonyl-acyl-carrierprotein- -> CO2 + 3-Oxohexanoyl-[acp] + ACP  (cytosol)
   Genes: NZ_AP017367_1_3902520_3903743 or NZ_AP017367_1_648663_650432 or NZ_AP017367_1_808403_807441

8. (3R)-3-Hydroxyhexanoyl-[acyl-carrier-protein]:NADP+ oxidoreductase, EC 1.1.1.100
   NADP + D-3-Hydroxyhexanoyl-[acp] <-> H+ + NADPH + 3-Oxohexanoyl-[acp]  (cytosol)
   Genes: NZ_AP017367_1_3282122_3281394 or NZ_AP017367_1_648663_650432

9. 3-hydroxyacyl-[acyl-carrier-protein] dehydratase (n-C4:0), EC 4.2.1.59, 4.2.1.58, 4.2.1.60, 4.2.1.61
   (R)-3-Hydroxyacyl-[acyl-carrier protein] <-> H2O + But-2-enoyl-[acyl-carrier protein]  (cytosol)
   Genes: NZ_AP017367_1_259765_259325

10. (3R)-3-Hydroxybutanoyl-[acyl-carrier-protein] hydro-lyase, EC 2.3.1.86
   D-3-Hydroxyhexanoyl-[acp] <-> H2O + (2E)-Hexenoyl-[acp]  (cytosol)
   Genes: NZ_AP017367_1_259765_259325 or NZ_AP017367_1_648663_650432

11. Hexanoyl-[acyl-carrier protein]:malonyl-CoA C-acyltransferase(decarboxylating, oxoacyl- and enoyl-reducing), EC 1.3.1.9
   H+ + NADH + (2E)-Hexenoyl-[acp] -> NAD + Hexanoyl-ACP  (cytosol)
   Genes: NZ_AP017367_1_1185287_1186063 or NZ_AP017367_1_648663_650432

12. hexanoyl-[acyl-carrier protein]:malonyl-[acyl-carrier-protein] C-acyltransferase (decarboxylating), EC 2.3.1.179, 2.3.1.41
   H+ + Hexanoyl-ACP + Malonyl-acyl-carrierprotein- -> CO2 + 3-oxooctanoyl-acp + ACP  (cytosol)
   Genes: NZ_AP017367_1_3902520_3903743 or NZ_AP017367_1_648663_650432 or NZ_AP017367_1_808403_807441

13. (3R)-3-Hydroxyoctanoyl-[acyl-carrier-protein]:NADP+ oxidoreductase, EC 1.1.1.100
   NADP + (R)-3-Hydroxyoctanoyl-[acyl-carrier protein] <-> H+ + NADPH + 3-oxooctanoyl-acp  (cytosol)
   Genes: NZ_AP017367_1_3282122_3281394 or NZ_AP017367_1_648663_650432

14. (3R)-3-Hydroxypalmitoyl-[acyl-carrier-protein] hydro-lyase, EC 2.3.1.86
   R-3-hydroxypalmitoyl-acyl-carrierprotein- <-> H2O + (2E)-Hexadecenoyl-[acp]  (cytosol)
   Genes: NZ_AP017367_1_259765_259325 or NZ_AP017367_1_648663_650432

15. Hexadecanoyl-[acyl-carrier protein]:malonyl-CoA C-acyltransferase(decarboxylating, oxoacyl- and enoyl-reducing), EC 1.3.1.9
   H+ + NADH + (2E)-Hexadecenoyl-[acp] -> NAD + hexadecanoyl-acp  (cytosol)
   Genes: NZ_AP017367_1_1185287_1186063 or NZ_AP017367_1_648663_650432

16. trans hexadecenoyl-[acp] reductase, EC 1.3.1.9
   H+ + NADH + (2E)-Hexadecenoyl-[acp] -> NAD + Palmitoyl-ACP  (cytosol)
   Genes: NZ_AP017367_1_1185287_1186063

17. 3-oxoacyl-[acyl-carrier-protein] synthase (n-C18:0), EC 2.3.1.179, 2.3.1.41
   H+ + Malonyl-acyl-carrierprotein- + Palmitoyl-ACP -> CO2 + ACP + 3-Oxooctadecanoyl-[acyl-carrier protein]  (cytosol)
   Genes: NZ_AP017367_1_3902520_3903743

18. 3-oxoacyl-[acyl-carrier-protein] reductase (n-C18:0), EC 1.1.1.100
   H+ + NADPH + 3-Oxooctadecanoyl-[acyl-carrier protein] <-> NADP + R-3-Hydroxyoctadecanoyl-acyl-carrierprotein-  (cytosol)
   Genes: NZ_AP017367_1_3282122_3281394

19. 3-hydroxyacyl-[acyl-carrier-protein] dehydratase (n-C18:0), EC 4.2.1.59, 4.2.1.58, 4.2.1.60, 4.2.1.61
   R-3-Hydroxyoctadecanoyl-acyl-carrierprotein- -> H2O + trans-octadec-2-enoyl-[acyl-carrier protein]  (cytosol)
   Genes: NZ_AP017367_1_259765_259325

20. (3R)-3-Hydroxybutanoyl-[acyl-carrier-protein] hydro-lyase, EC 2.3.1.86
   (R)-3-Hydroxyoctanoyl-[acyl-carrier protein] -> H2O + (2E)-Octenoyl-[acp]  (cytosol)
   Genes: NZ_AP017367_1_259765_259325 or NZ_AP017367_1_648663_650432

21. Octanoyl-[acyl-carrier protein]:malonyl-CoA C-acyltransferase(decarboxylating, oxoacyl- and enoyl-reducing), EC 1.3.1.9
   H+ + NADH + (2E)-Octenoyl-[acp] -> NAD + Octanoyl-ACP  (cytosol)
   Genes: NZ_AP017367_1_1185287_1186063 or NZ_AP017367_1_648663_650432

22. Octanoyl-[acyl-carrier protein]:malonyl-[acyl-carrier-protein] C-acyltransferase (decarboxylating), EC 2.3.1.179, 2.3.1.41
   H+ + Octanoyl-ACP + Malonyl-acyl-carrierprotein- -> CO2 + 3-oxodecanoyl-acp + ACP  (cytosol)
   Genes: NZ_AP017367_1_3902520_3903743 or NZ_AP017367_1_648663_650432 or NZ_AP017367_1_808403_807441

23. (3R)-3-Hydroxydecanoyl-[acyl-carrier-protein]:NADP+ oxidoreductase, EC 1.1.1.100
   H+ + NADPH + 3-oxodecanoyl-acp -> NADP + (R)-3-Hydroxydecanoyl-[acyl-carrier protein]  (cytosol)
   Genes: NZ_AP017367_1_3282122_3281394 or NZ_AP017367_1_648663_650432

24. (3R)-3-Hydroxybutanoyl-[acyl-carrier-protein] hydro-lyase, EC 2.3.1.86
   (R)-3-Hydroxydecanoyl-[acyl-carrier protein] <-> H2O + (2E)-Decenoyl-[acp]  (cytosol)
   Genes: NZ_AP017367_1_259765_259325 or NZ_AP017367_1_648663_650432

25. Decanoyl-[acyl-carrier protein]:malonyl-CoA C-acyltransferase(decarboxylating, oxoacyl- and enoyl-reducing), EC 1.3.1.9
   H+ + NADH + (2E)-Decenoyl-[acp] -> NAD + Decanoyl-ACP  (cytosol)
   Genes: NZ_AP017367_1_1185287_1186063 or NZ_AP017367_1_648663_650432

26. Decanoyl-[acyl-carrier protein]:malonyl-[acyl-carrier-protein] C-acyltransferase (decarboxylating), EC 2.3.1.179, 2.3.1.41
   H+ + Decanoyl-ACP + Malonyl-acyl-carrierprotein- -> CO2 + 3-oxododecanoyl-acp + ACP  (cytosol)
   Genes: NZ_AP017367_1_3902520_3903743 or NZ_AP017367_1_648663_650432 or NZ_AP017367_1_808403_807441

27. (3R)-3-Hydroxydodecanoyl-[acyl-carrier-protein]:NADP+ oxidoreductase, EC 1.1.1.100
   NADP + D-3-Hydroxydodecanoyl-[acp] <-> H+ + NADPH + 3-oxododecanoyl-acp  (cytosol)
   Genes: NZ_AP017367_1_3282122_3281394 or NZ_AP017367_1_648663_650432

28. (3R)-3-Hydroxypalmitoyl-[acyl-carrier-protein] hydro-lyase, EC 2.3.1.86
   HMA <-> H2O + (2E)-Tetradecenoyl-[acp]  (cytosol)
   Genes: NZ_AP017367_1_259765_259325 or NZ_AP017367_1_648663_650432

29. Tetradecanoyl-[acyl-carrier protein]:malonyl-CoA C-acyltransferase(decarboxylating, oxoacyl- and enoyl-reducing), EC 1.3.1.9
   H+ + NADH + (2E)-Tetradecenoyl-[acp] -> NAD + Myristoyl-ACP  (cytosol)
   Genes: NZ_AP017367_1_1185287_1186063 or NZ_AP017367_1_648663_650432

30. Tetradecanoyl-[acyl-carrier protein]:malonyl-[acyl-carrier-protein] C-acyltransferase (decarboxylating), EC 2.3.1.179, 2.3.1.41
   H+ + Myristoyl-ACP + Malonyl-acyl-carrierprotein- -> CO2 + 3-oxohexadecanoyl-acp + ACP  (cytosol)
   Genes: NZ_AP017367_1_3902520_3903743 or NZ_AP017367_1_648663_650432 or NZ_AP017367_1_808403_807441

31. (3R)-3-Hydroxypalmitoyl-[acyl-carrier-protein]:NADP+ oxidoreductase, EC 1.1.1.100
   NADP + R-3-hydroxypalmitoyl-acyl-carrierprotein- <-> H+ + NADPH + 3-oxohexadecanoyl-acp  (cytosol)
   Genes: NZ_AP017367_1_3282122_3281394 or NZ_AP017367_1_648663_650432

32. (3R)-3-Hydroxybutanoyl-[acyl-carrier protein]:NADP+ oxidoreductase, EC 1.1.1.100
   NADP + (R)-3-Hydroxybutanoyl-[acyl-carrier protein] <-> H+ + NADPH + Acetoacetyl-ACP  (cytosol)
   Genes: NZ_AP017367_1_3282122_3281394 or NZ_AP017367_1_648663_650432

33. acyl-[acyl-carrier-protein]:NAD+ oxidoreductase, EC 1.3.1.9
   H+ + NADH + trans-2,3-Dehydroacyl-[acyl-carrier protein] -> NAD + Acyl-[acyl-carrier protein]  (cytosol)
   Genes: NZ_AP017367_1_1185287_1186063

34. (3R)-3-Hydroxypalmitoyl-[acyl-carrier protein] hydro-lyase, EC 4.2.1.59, 4.2.1.58, 4.2.1.60, 4.2.1.61
   R-3-hydroxypalmitoyl-acyl-carrierprotein- <-> H2O + 2-Hexadecenoyl-[acyl-carrier protein]  (cytosol)
   Genes: NZ_AP017367_1_259765_259325

35. rxn07579, EC 1.3.1.9
   H+ + NADH + (2E)-Octadecenoyl-[acp] -> NAD + Stearoyl-[acyl-carrier protein]  (cytosol)
   Genes: NZ_AP017367_1_1185287_1186063

36. 3-oxoacyl-[acyl-carrier-protein] synthase (n-C12:1), EC 2.3.1.179, 2.3.1.41
   H+ + Malonyl-acyl-carrierprotein- + cis-dec-3-enoyl-[acyl-carrier protein] -> CO2 + ACP + 3-oxo-cis-dodec-5-enoyl-[acyl-carrier protein]  (cytosol)
   Genes: NZ_AP017367_1_3902520_3903743

37. 3-oxoacyl-[acyl-carrier-protein] reductase (n-C12:1), EC 1.1.1.100
   H+ + NADPH + 3-oxo-cis-dodec-5-enoyl-[acyl-carrier protein] <-> NADP + (R)-3-hydroxy-cis-dodec-5-enoyl-[acyl-carrier protein]  (cytosol)
   Genes: NZ_AP017367_1_3282122_3281394

38. 3-hydroxyacyl-[acyl-carrier-protein] dehydratase (n-C12:1), EC 4.2.1.59, 4.2.1.58, 4.2.1.60, 4.2.1.61
   (R)-3-hydroxy-cis-dodec-5-enoyl-[acyl-carrier protein] -> H2O + trans-3-cis-5-dodecenoyl-[acyl-carrier protein]  (cytosol)
   Genes: NZ_AP017367_1_259765_259325

39. enoyl-[acyl-carrier-protein] reductase (NADH) (n-C12:1), EC 1.3.1.9
   H+ + NADH + trans-3-cis-5-dodecenoyl-[acyl-carrier protein] <-> NAD + cis-dodec-5-enoyl-[acyl-carrier protein]  (cytosol)
   Genes: NZ_AP017367_1_1185287_1186063

40. 3-oxoacyl-[acyl-carrier-protein] synthase (n-C14:1), EC 2.3.1.179, 2.3.1.41
   H+ + Malonyl-acyl-carrierprotein- + cis-dodec-5-enoyl-[acyl-carrier protein] -> CO2 + ACP + 3-oxo-cis-myristol-7-eoyl-[acyl-carrier protein]  (cytosol)
   Genes: NZ_AP017367_1_3902520_3903743

41. 3-oxoacyl-[acyl-carrier-protein] reductase (n-C14:1), EC 1.1.1.100
   H+ + NADPH + 3-oxo-cis-myristol-7-eoyl-[acyl-carrier protein] <-> NADP + (R)-3-hydroxy-cis-myristol-7-eoyl-[acyl-carrier protein]  (cytosol)
   Genes: NZ_AP017367_1_3282122_3281394

42. 3-hydroxyacyl-[acyl-carrier-protein] dehydratase (n-C14:1), EC 4.2.1.59, 4.2.1.58, 4.2.1.60, 4.2.1.61
   (R)-3-hydroxy-cis-myristol-7-eoyl-[acyl-carrier protein] -> H2O + trans-3-cis-7-myristoleoyl-[acyl-carrier protein]  (cytosol)
   Genes: NZ_AP017367_1_259765_259325

43. enoyl-[acyl-carrier-protein] reductase (NADH) (n-C14:1), EC 1.3.1.9
   H+ + NADH + trans-3-cis-7-myristoleoyl-[acyl-carrier protein] <-> NAD + Tetradecenoyl-ACP  (cytosol)
   Genes: NZ_AP017367_1_1185287_1186063

44. 3-oxoacyl-[acyl-carrier-protein] synthase (n-C16:1), EC 2.3.1.179, 2.3.1.41
   H+ + Malonyl-acyl-carrierprotein- + Tetradecenoyl-ACP -> CO2 + ACP + 3-oxo-cis-palm-9-eoyl-[acyl-carrier protein]  (cytosol)
   Genes: NZ_AP017367_1_3902520_3903743

45. 3-oxoacyl-[acyl-carrier-protein] reductase (n-C16:1), EC 1.1.1.100
   H+ + NADPH + 3-oxo-cis-palm-9-eoyl-[acyl-carrier protein] <-> NADP + (R)-3-hydroxy-cis-palm-9-eoyl-[acyl-carrier protein]  (cytosol)
   Genes: NZ_AP017367_1_3282122_3281394

46. 3-hydroxyacyl-[acyl-carrier-protein] dehydratase (n-C16:1), EC 4.2.1.59, 4.2.1.58, 4.2.1.60, 4.2.1.61
   (R)-3-hydroxy-cis-palm-9-eoyl-[acyl-carrier protein] -> H2O + trans-3-cis-9-palmitoleoyl-[acyl-carrier protein]  (cytosol)
   Genes: NZ_AP017367_1_259765_259325

47. enoyl-[acyl-carrier-protein] reductase (NADH) (n-C16:1), EC 1.3.1.9
   H+ + NADH + trans-3-cis-9-palmitoleoyl-[acyl-carrier protein] <-> NAD + Hexadecenoyl-ACP  (cytosol)
   Genes: NZ_AP017367_1_1185287_1186063

48. 3-oxoacyl-[acyl-carrier-protein] synthase (n-C18:1), EC 2.3.1.179, 2.3.1.41
   H+ + Malonyl-acyl-carrierprotein- + Hexadecenoyl-ACP -> CO2 + ACP + 3-oxo-cis-vacc-11-enoyl-[acyl-carrier protein]  (cytosol)
   Genes: NZ_AP017367_1_3902520_3903743

49. 3-oxoacyl-[acyl-carrier-protein] reductase (n-C18:1), EC 1.1.1.100
   H+ + NADPH + 3-oxo-cis-vacc-11-enoyl-[acyl-carrier protein] <-> NADP + (R)-3-hydroxy-cis-vacc-11-enoyl-[acyl-carrier protein]  (cytosol)
   Genes: NZ_AP017367_1_3282122_3281394

50. 3-hydroxyacyl-[acyl-carrier-protein] dehydratase (n-C18:1), EC 4.2.1.59, 4.2.1.58, 4.2.1.60, 4.2.1.61
   (R)-3-hydroxy-cis-vacc-11-enoyl-[acyl-carrier protein] -> H2O + trans-3-cis-11-vacceoyl-[acyl-carrier protein]  (cytosol)
   Genes: NZ_AP017367_1_259765_259325

51. enoyl-[acyl-carrier-protein] reductase (NADH) (n-C18:1), EC 1.3.1.9
   H+ + NADH + trans-3-cis-11-vacceoyl-[acyl-carrier protein] <-> NAD + Octadecenoyl-ACP  (cytosol)
   Genes: NZ_AP017367_1_1185287_1186063

52. b-ketoacyl synthetase (Iso-C14:0), EC 2.3.1.179, 2.3.1.41
   12 H+ + 8 NADPH + 4 Malonyl-acyl-carrierprotein- + Iso-C6:0 ACP -> 4 H2O + 4 CO2 + 8 NADP + 4 ACP + Iso-C14:0 ACP  (cytosol)
   Genes: NZ_AP017367_1_3902520_3903743

53. b-ketoacyl synthetase (Iso-C15:0), EC 2.3.1.179, 2.3.1.41
   12 H+ + 8 NADPH + 4 Malonyl-acyl-carrierprotein- + Iso-C7:0 ACP -> 4 H2O + 4 CO2 + 8 NADP + 4 ACP + iso-C15:0 ACP  (cytosol)
   Genes: NZ_AP017367_1_3902520_3903743

54. b-ketoacyl synthetase (C15:0), EC 2.3.1.179, 2.3.1.41
   15 H+ + 10 NADPH + 5 Malonyl-acyl-carrierprotein- + Fatty Acid (n-C5:0 ACP) -> 5 H2O + 5 CO2 + 10 NADP + 5 ACP + pentadecanoyl-ACP (n-C15:0ACP)  (cytosol)
   Genes: NZ_AP017367_1_3902520_3903743

55. b-ketoacyl synthetase (Iso-C16:0), EC 2.3.1.179, 2.3.1.41
   15 H+ + 10 NADPH + 5 Malonyl-acyl-carrierprotein- + Iso-C6:0 ACP -> 5 H2O + 5 CO2 + 10 NADP + 5 ACP + Iso-C16:0 ACP  (cytosol)
   Genes: NZ_AP017367_1_3902520_3903743

56. b-ketoacyl synthetase (C17:0), EC 2.3.1.179, 2.3.1.41
   18 H+ + 12 NADPH + 6 Malonyl-acyl-carrierprotein- + Fatty Acid (n-C5:0 ACP) -> 6 H2O + 6 CO2 + 12 NADP + 6 ACP + heptadecanoyl-ACP (n-C17:0ACP)  (cytosol)
   Genes: NZ_AP017367_1_3902520_3903743

57. MALONYL-ACPDECARBOX-RXN, EC 2.3.1.179, 2.3.1.41
   H+ + Malonyl-acyl-carrierprotein- -> CO2 + Acetyl-ACP  (cytosol)
   Genes: NZ_AP017367_1_3902520_3903743

58. Acyl-[acyl-carrier-protein]:malonyl-[acyl-carrier-protein] C-acyltransferase (decarboxylating), EC 2.3.1.179, 2.3.1.41
   H+ + Malonyl-acyl-carrierprotein- + Acetyl-ACP -> CO2 + Acetoacetyl-ACP + ACP  (cytosol)
   Genes: NZ_AP017367_1_3902520_3903743 or NZ_AP017367_1_648663_650432 or NZ_AP017367_1_808403_807441

Genes: NZ_AP017367_1_2702691_2703731, NZ_AP017367_1_1185287_1186063, NZ_AP017367_1_648663_650432, NZ_AP017367_1_259765_259325, NZ_AP017367_1_3282122_3281394, NZ_AP017367_1_3902520_3903743, NZ_AP017367_1_808403_807441